Path2Models BMID000000140341: Aminobenzoate degradation
Organism: Yersinia pestis biovar Microtus str. 91001
6 reactions and 7 genes.
The model assigns no subsystems; reactions are grouped by the KEGG pathway of their KEGG reaction, so a group may be only a fragment of its pathway. Arrows are two-way because the pipeline did not curate directions.

1. (S)-3-Hydroxybutanoyl-CoA hydro-lyase, EC 4.2.1.-, 4.2.1.116, 4.2.1.17, 4.2.1.55
   H2O + crotonoyl-CoA(4-) <=> (S)-3-hydroxybutanoyl-CoA(4-)  (intracellular)
   Genes: YP_2417 or YP_3282

2. R07833, EC 2.3.1.-
   CoA + 3-hydroxy-5- oxohexanoyl-CoA <=> acetyl-CoA(4-) + (S)-3-hydroxybutanoyl-CoA(4-)  (intracellular)
   Genes: YP_3291

3. 4-Nitrophenyl phosphate phosphohydrolase, EC 3.1.3.1, 3.1.3.2, 3.1.3.41
   H2O + 4-nitrophenyl phosphate <=> H(+) + 4-nitrophenolate + phosphate  (intracellular)
   Genes: YP_2083 or YP_1778

4. Anthranilate,NADH:oxygen oxidoreductase (1,2-hydroxylating, deaminating, decarboxylating), EC 1.14.12.1
   3 H(+) + NADH(2-) + anthranilate + dioxygen <=> CO(2) + NH4(+) + catechol + NAD(+)  (intracellular)
   Genes: YP_3514

5. Anthranilate,NADPH:oxygen oxidoreductase (1,2-hydroxylating, deaminating, decarboxylating), EC 1.14.12.1
   3 H(+) + anthranilate + dioxygen + NADPH <=> CO(2) + NH4(+) + catechol + NADP(+)  (intracellular)
   Genes: YP_3514

6. Benzoyl phosphate phosphohydrolase, EC 3.6.1.7
   H2O + Benzoyl phosphate <=> 2 H(+) + benzoate + phosphate  (intracellular)
   Genes: YP_1337

Genes: YP_2417, YP_3282, YP_2083, YP_1778, YP_3514, YP_1337, YP_3291